24_shewanella_putrefaciens_gca_900636855 (hariszaf/metabolic_toy_model): Glycine, serine and threonine metabolism
Organism: an organism or community that the file does not name
26 reactions and 32 genes.
The model file names no subsystems; reactions are grouped by the subsystem or pathway that their identifiers have in BiGG, VMH, KEGG or MetaCyc, so a group may be only a fragment of its pathway.

reaction | equation | compartment | EC | gene rule | PMID
ATP:L-aspartate 4-phosphotransferase | ATP + L-Aspartate <-> ADP + 4-Phospho-L-aspartate | cytosol | 2.7.2.4 | ENSB:kwDxqE8MHwUGKRb or ENSB:w9PEc65MFMElM7f or ENSB:6l-Oi_bxW48ufdn or ENSB:8sFitF-VEwVzrdE | -
L-Aspartate-4-semialdehyde:NADP+ oxidoreductase (phosphorylating) | NADPH + H+ + 4-Phospho-L-aspartate -> NADP + Phosphate + L-Aspartate4-semialdehyde | cytosol | 1.2.1.11 | ENSB:IoTyHg2YglFaDav | -
L-Homoserine:NAD+ oxidoreductase | NAD + L-Homoserine <-> NADH + H+ + L-Aspartate4-semialdehyde | cytosol | 1.1.1.3 | ENSB:w9PEc65MFMElM7f or ENSB:6l-Oi_bxW48ufdn | -
L-Homoserine:NADP+ oxidoreductase | NADP + L-Homoserine <-> NADPH + H+ + L-Aspartate4-semialdehyde | cytosol | 1.1.1.3 | ENSB:w9PEc65MFMElM7f or ENSB:6l-Oi_bxW48ufdn | -
ATP:(R)-glycerate 3-phosphotransferase | ATP + Glycerate -> ADP + H+ + 3-Phosphoglycerate | cytosol | 2.7.1.31 | ENSB:h2XxgP3i87wkHCB | -
3-Phospho-D-glycerate:NAD+ 2-oxidoreductase | NAD + 3-Phosphoglycerate <-> NADH + H+ + 3-Phosphonooxypyruvate | cytosol | 1.1.1.95 | ENSB:6w-UOGKpqjzaAfy or ENSB:QcG99dEpQ0lhuqE or ENSB:dw-BJonjAdrduUn | -
3-Phosphoserine:2-oxoglutarate aminotransferase | 2-Oxoglutarate + phosphoserine <-> L-Glutamate + 3-Phosphonooxypyruvate | cytosol | 2.6.1.52 | ENSB:IvkC71TD-uS6SJk | -
Aminoacetone:oxygen oxidoreductase(deaminating)(flavin-containing) | H2O + O2 + Aminoacetone -> NH3 + H2O2 + 2-Oxopropanal | cytosol | 1.4.3.21, 1.4.3.4 | ENSB:u0AlYunRFENVwKV | -
ATP:L-homoserine O-phosphotransferase | ATP + L-Homoserine -> ADP + H+ + O-Phospho-L-homoserine | cytosol | 2.7.1.39 | ENSB:Z5i05-8wB5eymBZ | -
O-phospho-L-homoserine phosphate-lyase (adding water;L-threonine-forming) | H2O + O-Phospho-L-homoserine -> Phosphate + L-Threonine | cytosol | 4.2.3.1, 4.2.99.2 | ENSB:-qw_MlGYkR5wwgg | -
L-threonine ammonia-lyase (2-oxobutanoate-forming) | L-Threonine -> NH3 + 2-Oxobutyrate | cytosol | 4.3.1.19 | ENSB:qEf2XJAi7zZhaxU | -
L-Threonine:NAD+ oxidoreductase | NAD + L-Threonine <-> NADH + H+ + L-2-Amino-acetoacetate | cytosol | 1.1.1.103 | ENSB:BT68yQML8U0ZSPP | -
L-threonine acetaldehyde-lyase (glycine-forming) | L-Threonine <-> Glycine + Acetaldehyde | cytosol | 4.1.2.5 | ENSB:QbJl2mwgkQqYM9u | -
5,10-Methylenetetrahydrofolate:glycine hydroxymethyltransferase | H2O + Glycine + 5-10-Methylenetetrahydrofolate <-> L-Serine + Tetrahydrofolate | cytosol | 2.1.2.1 | ENSB:XvNnr90saA8Fshy | -
L-serine ammonia-lyase | L-Serine -> NH3 + Pyruvate | cytosol | 4.2.1.13, 4.3.1.17, 4.3.1.19 | (ENSB:kR3kqGY_5hW-s0t and ENSB:kR3kqGY_5hW-s0t) or ENSB:qEf2XJAi7zZhaxU | -
L-Serine:pyruvate aminotransferase | Pyruvate + L-Serine <-> L-Alanine + Hydroxypyruvate | cytosol | 2.6.1.51 | ENSB:5zkxY9ew0ex-FKK | -
L-serine hydro-lyase [adding 1-C-(indol-3-yl)glycerol 3-phosphate; L-tryptophan and glyceraldehyde-3-phosphate-forming] | L-Serine + Indoleglycerol phosphate -> H2O + L-Tryptophan + Glyceraldehyde3-phosphate | cytosol | 4.2.1.20 | ENSB:Sy9B3jZR7tuxiUm and ENSB:auWhPvzvHevdzEJ | -
S-aminomethyldihydrolipoylprotein:(6S)-tetrahydrofolate aminomethyltransferase (ammonia-forming) | Tetrahydrofolate + S-Aminomethyldihydrolipoylprotein -> NH3 + 5-10-Methylenetetrahydrofolate + Dihydrolipolprotein | cytosol | 2.1.2.10 | ENSB:Zvq1gw0KDZo0Gw6 and ENSB:7s7I-DnmMNkZMU2 | -
dihydrolipoylprotein:NAD+ oxidoreductase | NAD + Dihydrolipolprotein <-> NADH + H+ + Lipoylprotein | cytosol | 1.8.1.4 | ENSB:VzD4uoRJWHK8vSE | -
glycine:lipoylprotein oxidoreductase (decarboxylating and acceptor-aminomethylating) | Glycine + H+ + Lipoylprotein -> CO2 + S-Aminomethyldihydrolipoylprotein | cytosol | 1.4.4.2 | ENSB:soqN8E3Yn708g_3 | -
L-Allothreonine acetaldehyde-lyase | L-Allothreonine <-> Glycine + Acetaldehyde | cytosol | 4.1.2.48, 4.1.2.49, 4.1.2.5 | ENSB:QbJl2mwgkQqYM9u | -
Acetyl-CoA:glycine C-acetyltransferase | Acetyl-CoA + Glycine -> CoA + L-2-Amino-acetoacetate | cytosol | 2.3.1.29 | ENSB:kWGBbRTF5S_XpSG | -
O-phospho-L-serine phosphohydrolase | H2O + phosphoserine -> Phosphate + L-Serine | cytosol | 3.1.3.3 | ENSB:465yWuX3fyhk3qE | -
choline dehydrogenase | NAD + Choline <-> NADH + H+ + Betaine aldehyde | cytosol | 1.1.1.1 | ENSB:WegXxOX3iP6fRu9 or ENSB:NH-LeO7yqh1UdWa or ENSB:4Uqv_uHOLzM1BX5 or ENSB:rZVdw5fFzPY4_zL | -
p-cumic alcohol:NAD+ oxidoreductase | H2O + NAD + Betaine aldehyde -> NADH + 2 H+ + BET | cytosol | 1.2.1.8 | ENSB:TnfQEwmvHHoWGQ0 | -
p-Cumic alcohol:NADP+ oxidoreductase | H2O + NADP + Betaine aldehyde -> NADPH + 2 H+ + BET | cytosol | 1.2.1.8 | ENSB:TnfQEwmvHHoWGQ0 | -

Genes: ENSB:TnfQEwmvHHoWGQ0, ENSB:kR3kqGY_5hW-s0t, ENSB:qEf2XJAi7zZhaxU, ENSB:VzD4uoRJWHK8vSE, ENSB:kwDxqE8MHwUGKRb, ENSB:w9PEc65MFMElM7f, ENSB:6l-Oi_bxW48ufdn, ENSB:8sFitF-VEwVzrdE, ENSB:h2XxgP3i87wkHCB, ENSB:XvNnr90saA8Fshy, ENSB:u0AlYunRFENVwKV, ENSB:IoTyHg2YglFaDav, ENSB:5zkxY9ew0ex-FKK, ENSB:Z5i05-8wB5eymBZ, ENSB:465yWuX3fyhk3qE, ENSB:-qw_MlGYkR5wwgg, ENSB:soqN8E3Yn708g_3, ENSB:6w-UOGKpqjzaAfy, ENSB:QcG99dEpQ0lhuqE, ENSB:dw-BJonjAdrduUn, ENSB:Zvq1gw0KDZo0Gw6, ENSB:7s7I-DnmMNkZMU2, ENSB:BT68yQML8U0ZSPP, ENSB:QbJl2mwgkQqYM9u, ENSB:WegXxOX3iP6fRu9, ENSB:NH-LeO7yqh1UdWa, ENSB:4Uqv_uHOLzM1BX5, ENSB:rZVdw5fFzPY4_zL, ENSB:Sy9B3jZR7tuxiUm, ENSB:auWhPvzvHevdzEJ, ENSB:kWGBbRTF5S_XpSG, ENSB:IvkC71TD-uS6SJk